One subsystem of SRR9219875.asm1 (Gibbons-Lab/2021_microbiome_course_data), a genome-scale metabolic model of an organism or community that the file does not name: 157 reactions and 101 genes.
The model file names no subsystems; reactions are grouped by the subsystem or pathway that their identifiers have in BiGG, VMH, KEGG or MetaCyc, so a group may be only a fragment of its pathway.

- 2 Hydroxymethyl phenol [extracellular space] + H+ [extracellular space] ⇌ 2 Hydroxymethyl phenol [cytosol] + H+ [cytosol]. 2  hydroxymethyl phenol transport inout via proton symport, no gene assigned.
- 2-Phosphoglycolate [extracellular space] + H+ [extracellular space] ⇌ 2-Phosphoglycolate [cytosol] + H+ [cytosol]. 2 Phosphoglycolate transport inout via proton symport, no gene assigned.
- 3 methylbutanoic acid [cytosol] + H+ [cytosol] ⇌ 3 methylbutanoic acid [extracellular space] + H+ [extracellular space]. 3 methylbutanoic acid transport H symport, no gene assigned.
- 4-Hydroxy-benzyl alcohol [extracellular space] ⇌ 4-Hydroxy-benzyl alcohol [cytosol]. MNXR68734, no gene assigned.
- Trans 4 Hydroxy L proline [extracellular space] ⇌ Trans 4 Hydroxy L proline [cytosol]. Trans-4-Hydroxy-L-proline transport (transport mechanism unknown - evidence from biolog data), no gene assigned.
- Acetoacetate [extracellular space] ⇌ Acetoacetate [cytosol]. Acetoacetate transport (transport mechanism unknown - evidence from biolog data), no gene assigned.
- N-Acetyl-D-glucosamine [extracellular space] + Phosphoenolpyruvate [cytosol] → N-Acetyl-D-glucosamine 6-phosphate [cytosol] + Pyruvate [cytosol]. N-Acetyl-D-glucosamine transport via PEP:Pyr PTS, encoded by k141_54_38 or k141_59_8 or (k141_33_3 and k141_54_38) or (k141_47_53 and k141_49_28 and k141_54_38 and k141_59_8).
- D-Galactose [extracellular space] + Phosphoenolpyruvate [cytosol] ⇌ D-Galactose 6-phosphate [cytosol] + Pyruvate [cytosol]. Galactose transport via PTS, encoded by k141_17_20 and k141_17_22 and k141_54_38.
- Lactose [extracellular space] + Phosphoenolpyruvate [cytosol] ⇌ Lactose-6-phosphate [cytosol] + Pyruvate [cytosol]. Lactose transport via PEP:Pyr PTS, encoded by k141_17_20 and k141_17_22.
- Acetate [cytosol] + H+ [extracellular space] → Acetate [extracellular space] + H+ [cytosol]. Acetate reversible transport via proton symport, no gene assigned.
- Ala-Gln [extracellular space] + ATP [cytosol] + H2O [cytosol] → ADP [cytosol] + Ala-Gln [cytosol] + H+ [cytosol] + Phosphate [cytosol]. Dipeptide transport via ABC system ala-gln, no gene assigned.
- L-alanylglycine [extracellular space] + ATP [cytosol] + H2O [cytosol] → ADP [cytosol] + L-alanylglycine [cytosol] + H+ [cytosol] + Phosphate [cytosol]. Dipeptide transport via ABC system ala-gly, no gene assigned.
- Ala-His [extracellular space] + ATP [cytosol] + H2O [cytosol] → ADP [cytosol] + Ala-His [cytosol] + H+ [cytosol] + Phosphate [cytosol]. Dipeptide transport via ABC system ala-his, no gene assigned.
- Ala-Leu [extracellular space] + ATP [cytosol] + H2O [cytosol] → ADP [cytosol] + Ala-Leu [cytosol] + H+ [cytosol] + Phosphate [cytosol]. Dipeptide transport via ABC system ala-leu, no gene assigned.
- Ala-L-Thr-L [extracellular space] + ATP [cytosol] + H2O [cytosol] → ADP [cytosol] + Ala-L-Thr-L [cytosol] + H+ [cytosol] + Phosphate [cytosol]. Dipeptide transport via ABC system ala-thr, no gene assigned.
- L-Alanine [extracellular space] + ATP [cytosol] + H2O [cytosol] → ADP [cytosol] + L-Alanine [cytosol] + H+ [cytosol] + Phosphate [cytosol]. L-alanine transport via ABC system, encoded by k141_31_65 or k141_31_66 or k141_57_107 or k141_63_48 or (k141_39_76 and k141_39_77 and k141_39_78 and k141_39_79).
- Arbutin [extracellular space] + Phosphoenolpyruvate [cytosol] → Arbutin 6-phosphate [cytosol] + Pyruvate [cytosol]. Arbutin transport via PEPPyr PTS, encoded by k141_54_38 or (k141_34_5 and k141_54_38) or (k141_54_38 and k141_59_8).
- L-Arabinose [extracellular space] + ATP [cytosol] + H2O [cytosol] → ADP [cytosol] + L-Arabinose [cytosol] + H+ [cytosol] + Phosphate [cytosol]. L-arabinose transport via ABC system (EC 3.6.3.17), encoded by k141_32_9.
- L-Ascorbate [extracellular space] + Phosphoenolpyruvate [cytosol] → L-ascorbate-6-phosphate [cytosol] + Pyruvate [cytosol]. L-ascorbate transport via PEP:Pyr PTS, encoded by k141_54_38.
- L-Aspartate [extracellular space] + ATP [cytosol] + H2O [cytosol] → ADP [cytosol] + L-Aspartate [cytosol] + H+ [cytosol] + Phosphate [cytosol]. L-aspartate transport via ABC system (EC 3.6.3.21), encoded by k141_31_65 or k141_31_66 or k141_57_107 or k141_63_48 or (k141_31_65 and k141_31_66) or (k141_57_23 and k141_63_48).
- ATP [cytosol] + Biotin [extracellular space] + H2O [cytosol] → ADP [cytosol] + Biotin [cytosol] + H+ [cytosol] + Phosphate [cytosol]. Biotin ABC transporter, encoded by k141_33_48.
- ATP [cytosol] + Calcium [cytosol] + H2O [cytosol] → ADP [cytosol] + Calcium [extracellular space] + H+ [cytosol] + Phosphate [cytosol]. Calcium efflux  via ABC system (EC 3.6.3.8), encoded by k141_57_111.
- ATP [cytosol] + Cadmium [cytosol] + H2O [cytosol] → ADP [cytosol] + Cadmium [extracellular space] + H+ [cytosol] + Phosphate [cytosol]. Cadmium transport out via ABC system (EC 3.6.3.3, 3.6.3.46), encoded by k141_11_16.
- ATP [cytosol] + Choline [extracellular space] + H2O [cytosol] → ADP [cytosol] + Choline [cytosol] + H+ [cytosol] + Phosphate [cytosol]. Choline transport via ABC system, encoded by k141_19_59 or k141_39_78 or k141_44_26 or k141_56_95 or k141_59_44.
- ATP [cytosol] + Choline sulfate [extracellular space] + H2O [cytosol] → ADP [cytosol] + Choline sulfate [cytosol] + H+ [cytosol] + Phosphate [cytosol]. Choline sulfate transport in via ABC system, encoded by k141_19_59 or k141_56_95.
- ATP [cytosol] + L-Carnitine [extracellular space] + H2O [cytosol] → ADP [cytosol] + L-Carnitine [cytosol] + H+ [cytosol] + Phosphate [cytosol]. L-carnitine transport via ABC system, encoded by k141_19_59 or k141_56_95.
- ATP [cytosol] + L-Cysteine [extracellular space] + H2O [cytosol] → ADP [cytosol] + L-Cysteine [cytosol] + H+ [cytosol] + Phosphate [cytosol]. L-cysteine transport via ABC system (EC 3.6.3.21), encoded by k141_31_65 or k141_31_66 or k141_57_107 or k141_63_48 or (k141_31_66 and k141_49_21).
- Dodecanoate (n-C12:0) [periplasm] + H+ [periplasm] → Dodecanoate (n-C12:0) [cytosol] + H+ [cytosol]. Dodecanoate transport via proton symport, no gene assigned.
- Ala L asp L [extracellular space] + ATP [cytosol] + H2O [cytosol] → ADP [cytosol] + Ala L asp L [cytosol] + H+ [cytosol] + Phosphate [cytosol]. Dipeptide transport via ABC system  ala asp, encoded by k141_62_30 and k141_62_31 and k141_62_32.
- ATP [cytosol] + Gly glu L [extracellular space] + H2O [cytosol] → ADP [cytosol] + Gly glu L [cytosol] + H+ [cytosol] + Phosphate [cytosol]. Dipeptide transport via ABC system  gly glu, encoded by k141_62_30 and k141_62_31 and k141_62_32.
- ATP [cytosol] + H2O [cytosol] + Met L ala L C8H16N2O3S [extracellular space] → ADP [cytosol] + H+ [cytosol] + Met L ala L C8H16N2O3S [cytosol] + Phosphate [cytosol]. Dipeptide transport via ABC system  met ala, encoded by k141_62_30 and k141_62_31 and k141_62_32.
- ATP [cytosol] + Gly asp L [extracellular space] + H2O [cytosol] → ADP [cytosol] + Gly asp L [cytosol] + H+ [cytosol] + Phosphate [cytosol]. Dipeptide transport via ABC system  gly asp, encoded by k141_62_30 and k141_62_31 and k141_62_32.
- ATP [cytosol] + Gly pro L C7H12N2O3 [extracellular space] + H2O [cytosol] → ADP [cytosol] + Gly pro L C7H12N2O3 [cytosol] + H+ [cytosol] + Phosphate [cytosol]. Dipeptide transport via ABC system  gly pro L, encoded by k141_62_30 and k141_62_31 and k141_62_32.
- ATP [cytosol] + Cys Gly [extracellular space] + H2O [cytosol] → ADP [cytosol] + Cys Gly [cytosol] + H+ [cytosol] + Phosphate [cytosol]. Dipeptide transport via ABC system  cgly, encoded by k141_62_30 and k141_62_31 and k141_62_32.
- Ala L glu L [extracellular space] + ATP [cytosol] + H2O [cytosol] → ADP [cytosol] + Ala L glu L [cytosol] + H+ [cytosol] + Phosphate [cytosol]. Dipeptide transport via ABC system  ala glu, encoded by k141_62_30 and k141_62_31 and k141_62_32.
- ATP [cytosol] + Gly asn L [extracellular space] + H2O [cytosol] → ADP [cytosol] + Gly asn L [cytosol] + H+ [cytosol] + Phosphate [cytosol]. Dipeptide transport via ABC system  gly asn, encoded by k141_62_30 and k141_62_31 and k141_62_32.
- 5'-deoxyribose [cytosol] → 5'-deoxyribose [extracellular space]. 5-Deoxy-D-ribose transport by diffusion, no gene assigned.
- 1-deoxy-D-xylulose [extracellular space] ⇌ 1-deoxy-D-xylulose [periplasm]. 1-deoxy-d-xyluose transport, no gene assigned.
- ATP [cytosol] + Fe2+ [extracellular space] + H2O [cytosol] → ADP [cytosol] + Fe2+ [cytosol] + H+ [cytosol] + Phosphate [cytosol]. Iron (II) transport via ABC system, encoded by k141_19_49 or k141_21_45 or k141_54_29 or k141_64_27 or (k141_19_49 and k141_21_46) or (k141_54_28 and k141_54_29).
- ATP [cytosol] + Iron (Fe3+) [extracellular space] + H2O [cytosol] → ADP [cytosol] + Iron (Fe3+) [cytosol] + H+ [cytosol] + Phosphate [cytosol]. Iron (III) transport via ABC system (EC 3.6.3.30), encoded by k141_14_28 or k141_54_28 or k141_54_29 or (k141_54_28 and k141_54_29).
- ATP [cytosol] + 2 Citrate [extracellular space] + Iron (Fe3+) [extracellular space] + H2O [cytosol] → ADP [cytosol] + 2 Citrate [cytosol] + Iron (Fe3+) [cytosol] + H+ [cytosol] + Phosphate [cytosol]. Iron  III  dicitrate transport via ABC system, encoded by k141_54_28 or k141_54_29 or (k141_31_37 and k141_54_28) or (k141_54_28 and k141_54_29).
- Formate [extracellular space] + H+ [extracellular space] → Formate [cytosol] + H+ [cytosol]. Formate transport in via proton symport, encoded by k141_14_54.
- D-Fructose [extracellular space] + Phosphoenolpyruvate [cytosol] → D-Fructose 1-phosphate [cytosol] + Pyruvate [cytosol]. D-fructose transport via PEP:Pyr PTS, encoded by k141_34_39 or k141_5_1 or (k141_17_42 and k141_34_41) or (k141_34_39 and k141_54_38) or (k141_34_40 and k141_54_38) or (k141_34_41 and k141_54_38) or (k141_54_38 and k141_5_1) or (k141_17_42 and k141_57_80 and k141_57_81) or (k141_34_39 and k141_34_41 and k141_57_80) or (k141_34_39 and k141_57_80 and k141_57_81) or (k141_34_39 and k141_34_40 and k141_34_41 and k141_54_38).
- Fumarate [cytosol] + H+ [extracellular space] → Fumarate [extracellular space] + H+ [cytosol]. FUMt3, no gene assigned.
- Galactitol [extracellular space] + Phosphoenolpyruvate [cytosol] → Galactitol 1-phosphate [cytosol] + Pyruvate [cytosol]. Galactitol transport via PEP:Pyr PTS, encoded by k141_17_93 or k141_54_38 or (k141_17_93 and k141_54_38).
- ATP [cytosol] + D-Galactose [extracellular space] + H2O [cytosol] → ADP [cytosol] + D-Galactose [cytosol] + H+ [cytosol] + Phosphate [cytosol]. D-galactose transport via ABC system (EC 3.6.3.17), encoded by k141_32_8.
- D-Glucosamine [extracellular space] + Phosphoenolpyruvate [cytosol] → D-Glucosamine 6-phosphate [cytosol] + Pyruvate [cytosol]. D-glucosamine transport via PEP:Pyr PTS, encoded by k141_54_38 or k141_59_8 or k141_5_65 or (k141_49_28 and k141_54_38).
- ATP [cytosol] + D-Glucose [extracellular space] + H2O [cytosol] → ADP [cytosol] + D-Glucose [cytosol] + H+ [cytosol] + Phosphate [cytosol]. D-glucose transport via ABC system (EC 3.6.3.17), encoded by k141_32_10 or k141_32_8 or (k141_32_10 and k141_32_9).
- D-Glucose [extracellular space] + Phosphoenolpyruvate [cytosol] → D-Glucose 6-phosphate [cytosol] + Pyruvate [cytosol]. D-glucose transport via PEP:Pyr PTS, encoded by k141_57_13 or k141_59_8 or (k141_34_39 and k141_54_38) or (k141_34_40 and k141_54_38) or (k141_34_41 and k141_54_38) or (k141_34_5 and k141_49_28) or (k141_49_28 and k141_54_38).
- ATP [cytosol] + L-Glutamine [extracellular space] + H2O [cytosol] → ADP [cytosol] + L-Glutamine [cytosol] + H+ [cytosol] + Phosphate [cytosol]. L-glutamine transport via ABC system (EC 3.6.3.21), encoded by k141_31_65 or k141_31_66 or k141_57_107 or k141_57_8 or k141_63_48 or (k141_29_12 and k141_49_21) or (k141_31_65 and k141_63_48) or (k141_29_12 and k141_57_23 and k141_57_26).
- ATP [cytosol] + L-Glutamate [extracellular space] + H2O [cytosol] → ADP [cytosol] + L-Glutamate [cytosol] + H+ [cytosol] + Phosphate [cytosol]. L-glutamate transport via ABC system (EC 3.6.3.21), encoded by k141_31_65 or k141_31_66 or k141_57_107 or k141_63_48 or (k141_31_65 and k141_31_66) or (k141_31_65 and k141_63_48) or (k141_57_23 and k141_63_48).
- ATP [cytosol] + Glycine betaine [extracellular space] + H2O [cytosol] → ADP [cytosol] + Glycine betaine [cytosol] + H+ [cytosol] + Phosphate [cytosol]. Glycine betaine transport via ABC system, encoded by k141_35_69 or k141_44_26 or k141_56_95 or k141_59_44.
- ATP [cytosol] + Glycerol 3-phosphate [extracellular space] + H2O [cytosol] → ADP [cytosol] + Glycerol 3-phosphate [cytosol] + H+ [cytosol] + Phosphate [cytosol]. Sn-Glycerol 3-phosphate transport via ABC system (EC 3.6.3.20), encoded by k141_32_8 or (k141_32_10 and k141_32_8).
- ATP [cytosol] + Gly-Cys [extracellular space] + H2O [cytosol] → ADP [cytosol] + Gly-Cys [cytosol] + Phosphate [cytosol]. Gly-Cys ABC transporters, no gene assigned.
- ATP [cytosol] + Gly-Gln [extracellular space] + H2O [cytosol] → ADP [cytosol] + Gly-Gln [cytosol] + H+ [cytosol] + Phosphate [cytosol]. Dipeptide transport via ABC system gly-gln, no gene assigned.
- ATP [cytosol] + Glycine-glycine-glutamine tripeptide [extracellular space] + H2O [cytosol] → ADP [cytosol] + Glycine-glycine-glutamine tripeptide [cytosol] + H+ [cytosol] + Phosphate [cytosol]. Tripeptide transport, no gene assigned.
- ATP [cytosol] + Gly-Leu [extracellular space] + H2O [cytosol] → ADP [cytosol] + Gly-Leu [cytosol] + Phosphate [cytosol]. Gly-Leu ABC transporters, no gene assigned.
- ATP [cytosol] + Gly-Met [extracellular space] + H2O [cytosol] → ADP [cytosol] + Gly-Met [cytosol] + H+ [cytosol] + Phosphate [cytosol]. Dipeptide transport via ABC system gly-met, no gene assigned.
- ATP [cytosol] + Gly-Phe [extracellular space] + H2O [cytosol] → ADP [cytosol] + Gly-Phe [cytosol] + Phosphate [cytosol]. Gly-Phe ABC transporters, no gene assigned.
- ATP [cytosol] + Gly-Tyr [extracellular space] + H2O [cytosol] → ADP [cytosol] + Gly-Tyr [cytosol] + Phosphate [cytosol]. Gly-Try ABC transporters, no gene assigned.
- ATP [cytosol] + Glycine [periplasm] + H2O [cytosol] → ADP [cytosol] + Glycine [cytosol] + H+ [cytosol] + Phosphate [cytosol]. Glycine transport via ABC system, encoded by (k141_29_12 and k141_29_14 and k141_57_24) or (k141_39_76 and k141_39_78 and k141_39_79).
- ATP [cytosol] + Reduced glutathione [extracellular space] + H2O [cytosol] → ADP [cytosol] + Reduced glutathione [cytosol] + H+ [cytosol] + Phosphate [cytosol]. Glutathione transport, encoded by k141_62_14 or k141_62_32 or (k141_31_65 and k141_31_66) or (k141_31_66 and k141_49_21).
- Hydrogen sulfide [cytosol] ⇌ Hydrogen sulfide [extracellular space]. H2s transport (diffusion), spontaneous (no gene).
- Hydrogen [cytosol] ⇌ Hydrogen [extracellular space]. Hydrogen transport, no gene assigned.
- H+ [periplasm] + Hexadecanoate (n-C16:0) [periplasm] → H+ [cytosol] + Hexadecanoate (n-C16:0) [cytosol]. Hexadecanoate transport via proton symport, no gene assigned.
- ATP [cytosol] + H2O [cytosol] + Protoheme [extracellular space] → ADP [cytosol] + H+ [cytosol] + Protoheme [cytosol] + Phosphate [cytosol]. Heme transport via ABC system (EC 3.6.3.41), encoded by k141_54_28.
- ATP [cytosol] + H2O [cytosol] + Hexanesulfonate [extracellular space] → ADP [cytosol] + H+ [cytosol] + Hexanesulfonate [cytosol] + Phosphate [cytosol]. Hexanesulfonate transport via ABC system, encoded by k141_11_13.
- ATP [cytosol] + H2O [cytosol] + L-Histidine [extracellular space] → ADP [cytosol] + H+ [cytosol] + L-Histidine [cytosol] + Phosphate [cytosol]. L-histidine transport via ABC system (EC 3.6.3.21), encoded by k141_31_65 or k141_31_66 or k141_49_21 or k141_57_107 or k141_57_24 or k141_63_48.
- 4-Amino-5-hydroxymethyl-2-methylpyrimidine [extracellular space] + ATP [cytosol] + H2O [cytosol] → 4-Amino-5-hydroxymethyl-2-methylpyrimidine [cytosol] + ADP [cytosol] + H+ [cytosol] + Phosphate [cytosol]. Hydroxymethl pyrimidine phosphate ABC transport, encoded by k141_31_16.
- H+ [extracellular space] + Hydroquinone [extracellular space] ⇌ H+ [cytosol] + Hydroquinone [cytosol]. Hydroquinone transport inout via proton symport, no gene assigned.
- Indole 3 acetaldehyde [cytosol] ⇌ Indole 3 acetaldehyde [extracellular space]. Indoleacetaldehyde transport  extracellular, no gene assigned.
- ATP [cytosol] + H2O [cytosol] + L-Isoleucine [extracellular space] → ADP [cytosol] + H+ [cytosol] + L-Isoleucine [cytosol] + Phosphate [cytosol]. L-isoleucine transport via ABC system, encoded by k141_31_65 or k141_31_66 or k141_57_107 or k141_63_48 or (k141_39_76 and k141_39_77 and k141_39_78 and k141_39_79).
- H+ [extracellular space] + L-Isoleucine [extracellular space] → H+ [cytosol] + L-Isoleucine [cytosol]. L isoleucine reversible transport via proton symport, encoded by k141_14_36.
- ATP [cytosol] + H2O [cytosol] + Myo-Inositol [extracellular space] → ADP [cytosol] + H+ [cytosol] + Myo-Inositol [cytosol] + Phosphate [cytosol]. Inositol transport in via ABC transport, encoded by k141_32_10.
- ATP [cytosol] + H2O [cytosol] + Lactose [extracellular space] → ADP [cytosol] + H+ [cytosol] + Lactose [cytosol] + Phosphate [cytosol]. Lactose transport via ABC system (import), encoded by k141_32_8 or (k141_32_8 and k141_32_9).
- L-Cysteate [extracellular space] + ATP [cytosol] + H2O [cytosol] → L-Cysteate [cytosol] + ADP [cytosol] + H+ [cytosol] + Phosphate [cytosol]. Cysteate transport via ABC system, encoded by k141_11_13.
- ATP [cytosol] + H2O [cytosol] + L-Leucine [extracellular space] → ADP [cytosol] + H+ [cytosol] + L-Leucine [cytosol] + Phosphate [cytosol]. L-leucine transport via ABC system, encoded by k141_31_65 or k141_31_66 or k141_57_107 or k141_63_48 or (k141_39_76 and k141_39_77 and k141_39_78 and k141_39_79).
- L-Leucine [periplasm] + Sodium [periplasm] ⇌ L-Leucine [cytosol] + Sodium [cytosol]. L-leucine transport in via sodium symport, encoded by k141_14_36.
- H+ [extracellular space] + L-Leucine [extracellular space] → H+ [cytosol] + L-Leucine [cytosol]. L leucine reversible transport via proton symport, encoded by k141_14_36 or k141_19_50.
- ATP [cytosol] + H2O [cytosol] + Lysine-glutamine-glycine tripeptide [extracellular space] → ADP [cytosol] + H+ [cytosol] + Lysine-glutamine-glycine tripeptide [cytosol] + Phosphate [cytosol]. Tripeptide transport, no gene assigned.
- L-Lyxose [extracellular space] ⇌ L-Lyxose [cytosol]. L-Lyxose transport (transport mechanism unknown - evidence from biolog data), no gene assigned.
- ATP [cytosol] + H2O [cytosol] + Maltoheptaose [extracellular space] → ADP [cytosol] + H+ [cytosol] + Maltoheptaose [cytosol] + Phosphate [cytosol]. MALTHPabc, encoded by k141_32_10.
- ATP [cytosol] + H2O [cytosol] + Maltohexaose [extracellular space] → ADP [cytosol] + H+ [cytosol] + Maltohexaose [cytosol] + Phosphate [cytosol]. Maltohexaose transport via ABC system, encoded by k141_32_10 and k141_32_8 and k141_32_9.
- ATP [cytosol] + H2O [cytosol] + Maltotriose [extracellular space] → ADP [cytosol] + H+ [cytosol] + Maltotriose [cytosol] + Phosphate [cytosol]. Maltotriose transport via ABC system (EC 3.6.3), encoded by k141_32_8 or (k141_32_10 and k141_32_8 and k141_32_9).
- ATP [cytosol] + H2O [cytosol] + Maltose [extracellular space] → ADP [cytosol] + H+ [cytosol] + Maltose [cytosol] + Phosphate [cytosol]. Maltose transport via ABC system (EC 3.6.3.19), encoded by k141_32_10 or k141_32_8 or k141_32_9 or (k141_32_10 and k141_32_9) or (k141_32_8 and k141_32_9).
- Maltose [extracellular space] + Phosphoenolpyruvate [cytosol] → Maltose 6'-phosphate [cytosol] + Pyruvate [cytosol]. Maltose transport via PEP:Pyr PTS, encoded by (k141_32_5 and k141_54_38) or (k141_34_5 and k141_49_28) or (k141_49_28 and k141_54_38).
- D-Mannose [extracellular space] + Phosphoenolpyruvate [cytosol] → D-Mannose 6-phosphate [cytosol] + Pyruvate [cytosol]. D-mannose transport via PEP:Pyr PTS, encoded by k141_34_39 or k141_5_1 or (k141_17_42 and k141_34_41) or (k141_34_39 and k141_54_38) or (k141_34_40 and k141_54_38) or (k141_34_41 and k141_54_38) or (k141_49_28 and k141_54_38) or (k141_54_38 and k141_5_1) or (k141_17_42 and k141_57_80 and k141_57_81) or (k141_34_39 and k141_34_41 and k141_57_80) or (k141_34_39 and k141_57_80 and k141_57_81).
- ATP [cytosol] + H2O [cytosol] + Melibiose [extracellular space] → ADP [cytosol] + H+ [cytosol] + Melibiose [cytosol] + Phosphate [cytosol]. Melibiose transport via ABC system (import), encoded by k141_32_8.
- ATP [cytosol] + H2O [cytosol] + D-Methionine [extracellular space] → ADP [cytosol] + H+ [cytosol] + D-Methionine [cytosol] + Phosphate [cytosol]. D-methionine transport via ABC system, encoded by k141_56_95 or (k141_11_11 and k141_57_8) or (k141_11_11 and k141_59_44) or (k141_31_67 and k141_49_21 and k141_63_48).
- ATP [cytosol] + H2O [cytosol] + L-Methionine Sulfoxide [extracellular space] → ADP [cytosol] + H+ [cytosol] + L-Methionine Sulfoxide [cytosol] + Phosphate [cytosol]. L-Methionine S-oxide transport via ABC system, encoded by k141_11_11.
- ATP [cytosol] + H2O [cytosol] + L-methionine-R-sulfoxide [extracellular space] → ADP [cytosol] + H+ [cytosol] + L-methionine-R-sulfoxide [cytosol] + Phosphate [cytosol]. L-Methionine R-oxide transport via ABC system, encoded by k141_11_11.
- ATP [cytosol] + H2O [cytosol] + L methionine R oxide [extracellular space] → ADP [cytosol] + H+ [cytosol] + L methionine R oxide [cytosol] + Phosphate [cytosol]. L methionine R oxide transport via ABC system, encoded by (k141_11_11 and k141_57_8) or (k141_31_67 and k141_49_21 and k141_63_48).
- ATP [cytosol] + H2O [cytosol] + L Methionine S oxide [extracellular space] → ADP [cytosol] + H+ [cytosol] + L Methionine S oxide [cytosol] + Phosphate [cytosol]. L methionine S oxide transport via ABC system, encoded by (k141_11_11 and k141_57_8) or (k141_31_67 and k141_49_21 and k141_63_48).
- ATP [cytosol] + H2O [cytosol] + L-Methionine [extracellular space] → ADP [cytosol] + H+ [cytosol] + L-Methionine [cytosol] + Phosphate [cytosol]. L-methionine transport via ABC system, encoded by k141_31_65 or k141_31_66 or k141_56_95 or k141_57_107 or k141_63_48 or (k141_11_11 and k141_56_95) or (k141_11_11 and k141_57_8) or (k141_31_67 and k141_49_21 and k141_63_48).
- D-Mannitol [extracellular space] + Phosphoenolpyruvate [cytosol] → D-Mannitol 1-phosphate [cytosol] + Pyruvate [cytosol]. Mannitol transport via PEP:Pyr PTS, encoded by k141_54_38.
- ATP [cytosol] + H2O [cytosol] + Methanesulfonate [extracellular space] → ADP [cytosol] + H+ [cytosol] + Methanesulfonate [cytosol] + Phosphate [cytosol]. Methanesulfonate transport via ABC system, encoded by k141_11_13.
- 2 H+ [extracellular space] + Sodium [cytosol] → 2 H+ [cytosol] + Sodium [extracellular space]. Sodium proton antiporter (H:NA is 2), encoded by k141_14_46 or k141_59_52.
- ATP [cytosol] + H2O [cytosol] + Nickel [extracellular space] → ADP [cytosol] + H+ [cytosol] + Nickel [cytosol] + Phosphate [cytosol]. Nickel transport via ABC system (EC 3.6.3.24), encoded by k141_17_2 or k141_62_14.
- H+ [periplasm] + Octadecanoate (n-C18:0) [periplasm] → H+ [cytosol] + Octadecanoate (n-C18:0) [cytosol]. Octadecanoate transport via proton symport, no gene assigned.
- H+ [periplasm] + Octadecenoate (n-C18:1) [periplasm] → H+ [cytosol] + Octadecenoate (n-C18:1) [cytosol]. Octadecenoate transport via proton symport, no gene assigned.
- Oxalate [extracellular space] ⇌ Oxalate [cytosol]. OXAt_1, no gene assigned.
- ATP [cytosol] + H2O [cytosol] + Phosphate [extracellular space] → ADP [cytosol] + H+ [cytosol] + 2 Phosphate [cytosol]. Phosphate transport via ABC system (EC 3.6.3.27), encoded by k141_21_74 or k141_22_22 or k141_22_23 or k141_22_24 or k141_22_25 or (k141_21_74 and k141_22_24) or (k141_11_10 and k141_21_74 and k141_22_23) or (k141_21_74 and k141_22_23 and k141_22_24) or (k141_11_10 and k141_21_74 and k141_22_22 and k141_22_24) or (k141_11_10 and k141_21_74 and k141_22_23 and k141_22_24) or (k141_21_74 and k141_22_22 and k141_22_23 and k141_22_24) or (k141_11_10 and k141_11_11 and k141_11_12 and k141_11_9 and k141_21_74) or (k141_11_10 and k141_11_11 and k141_11_12 and k141_11_9 and k141_22_25).
- Propanoyl phosphate [extracellular space] ⇌ Propanoyl phosphate [cytosol]. Propanoyl phosphate transport (transport mechanism unknown - evidence from biolog data), no gene assigned.
- ATP [cytosol] + H2O [cytosol] + Diphosphate [extracellular space] → ADP [cytosol] + H+ [cytosol] + Phosphate [cytosol] + Diphosphate [cytosol]. Diphosphate transport in via ABC system, encoded by k141_11_10 and k141_11_11 and k141_11_12 and k141_11_9 and k141_22_25.
- H+ [extracellular space] + Diphosphate [extracellular space] → H+ [cytosol] + Diphosphate [cytosol]. Diphosphate transporter,, encoded by k141_22_33.
- ATP [cytosol] + H2O [cytosol] + Proline-histidine-glutamine tripeptide [extracellular space] → ADP [cytosol] + H+ [cytosol] + Phosphate [cytosol] + Proline-histidine-glutamine tripeptide [cytosol]. Tripeptide Opp3 transport, encoded by k141_62_14 and k141_62_32 and k141_62_33.
- ATP [cytosol] + H2O [cytosol] + L-Proline [extracellular space] → ADP [cytosol] + H+ [cytosol] + Phosphate [cytosol] + L-Proline [cytosol]. L-proline transport via ABC system, encoded by k141_31_65 or k141_31_66 or k141_35_69 or k141_57_107 or k141_63_48.
- ATP [cytosol] + H2O [cytosol] + Putrescine [extracellular space] → ADP [cytosol] + H+ [cytosol] + Phosphate [cytosol] + Putrescine [cytosol]. Putrescine transport via ABC system (EC 3.6.3.31), encoded by k141_14_28 or k141_32_10 or k141_35_69 or k141_44_26 or k141_44_8 or k141_57_107.
- H+ [extracellular space] + Riboflavin C17H20N4O6 [extracellular space] → H+ [cytosol] + Riboflavin C17H20N4O6 [cytosol]. Riboflavin transport in via proton symport, encoded by k141_33_48 or k141_33_49.
- L-Rhamnose [extracellular space] ⇌ L-Rhamnose [cytosol]. L-Rhamnose transport (transport mechanism unknown - evidence from biolog data), no gene assigned.
- ATP [cytosol] + H2O [cytosol] + L-Rhamnose [extracellular space] → ADP [cytosol] + H+ [cytosol] + Phosphate [cytosol] + L-Rhamnose [cytosol]. L-rhamnose transport (ATP-dependent), encoded by k141_62_32 and k141_62_33.
- Phosphoenolpyruvate [cytosol] + Salicin [extracellular space] → Pyruvate [cytosol] + Salicin 6-phosphate [cytosol]. Salicin transport via PEP:Pyr PTS, encoded by k141_54_38 or (k141_34_5 and k141_54_38) or (k141_54_38 and k141_59_8).
- ATP [cytosol] + H2O [cytosol] + Serine-glutamine-glycine tripeptide [extracellular space] → ADP [cytosol] + H+ [cytosol] + Phosphate [cytosol] + Serine-glutamine-glycine tripeptide [cytosol]. Tripeptide transport, encoded by k141_62_14 and k141_62_32 and k141_62_33.
- ATP [cytosol] + H2O [cytosol] + L-Serine [periplasm] → ADP [cytosol] + H+ [cytosol] + Phosphate [cytosol] + L-Serine [cytosol]. L-serine transport via ABC system (periplasm), encoded by k141_39_76 and k141_39_78 and k141_39_79.
- ATP [cytosol] + H2O [cytosol] + Iron bound extracellular staphyloferrin B [extracellular space] → ADP [cytosol] + Fe2+ [cytosol] + H+ [cytosol] + Phosphate [cytosol] + Staphyloferrin B [cytosol]. Siderophore Mediated Iron Acquisition: Staphyloferrin A transport via ABC, encoded by k141_54_29.
- Staphyloferrin B [cytosol] → Staphyloferrin B [extracellular space]. STFRNBt, no gene assigned.
- ATP [cytosol] + H2O [cytosol] + Iron bound extracellular staphyloferrin A [extracellular space] → ADP [cytosol] + Fe2+ [cytosol] + H+ [cytosol] + Phosphate [cytosol] + Staphyloferrin A [cytosol]. Siderophore Mediated Iron Acquisition: Staphyloferrin B transport via ABC, encoded by k141_54_28 and k141_54_29.
- ATP [cytosol] + H2O [cytosol] + Staphyloferrin A [cytosol] → ADP [cytosol] + H+ [cytosol] + Phosphate [cytosol] + Staphyloferrin A [extracellular space]. Siderophore Mediated Iron Acquisition: Staphyloferrin A export, encoded by k141_54_29.
- ATP [cytosol] + H2O [cytosol] + Spermidine [extracellular space] → ADP [cytosol] + H+ [cytosol] + Phosphate [cytosol] + Spermidine [cytosol]. Spermidine transport via ABC system (EC 3.6.3.31), encoded by k141_14_28 or k141_32_10 or k141_35_69.
- ATP [cytosol] + H2O [cytosol] + Sucrose [periplasm] → ADP [cytosol] + H+ [cytosol] + Phosphate [cytosol] + Sucrose [cytosol]. Sucrose ABC transporter (periplasm), encoded by k141_32_10.
- Phosphoenolpyruvate [cytosol] + Sucrose [extracellular space] → Pyruvate [cytosol] + Sucrose 6-phosphate [cytosol]. Sucrose transport via PEP:Pyr PTS, encoded by k141_54_38 or k141_5_65 or (k141_54_38 and k141_56_88) or (k141_54_38 and k141_5_65).
- ATP [cytosol] + H2O [cytosol] + Sulfate [extracellular space] → ADP [cytosol] + H+ [cytosol] + Phosphate [cytosol] + Sulfate [cytosol]. Sulfate transport via ABC system (EC 3.6.3.25), encoded by k141_14_27 or k141_14_28 or k141_17_2 or k141_19_59 or (k141_14_27 and k141_19_59) or (k141_14_28 and k141_32_8).
- ATP [cytosol] + H2O [cytosol] + Taurine [extracellular space] → ADP [cytosol] + H+ [cytosol] + Phosphate [cytosol] + Taurine [cytosol]. Taurine transport via ABC system (EC 3.6.3.36), encoded by k141_11_13 or k141_56_60 or k141_56_61.
- ATP [cytosol] + H2O [cytosol] + Thiamin [extracellular space] → ADP [cytosol] + H+ [cytosol] + Phosphate [cytosol] + Thiamin [cytosol]. Thiamine transport via ABC system, encoded by k141_31_16.
- ATP [cytosol] + H2O [cytosol] + Trehalose [extracellular space] → ADP [cytosol] + H+ [cytosol] + Phosphate [cytosol] + Trehalose [cytosol]. Trehalose  transport via ABC system, encoded by k141_32_10 or k141_32_8.
- Phosphoenolpyruvate [cytosol] + Trehalose [extracellular space] → Pyruvate [cytosol] + Alpha,alpha'-Trehalose 6-phosphate [cytosol]. Trehalose transport via PEP:Pyr PTS (EC 2.7.1.69), encoded by (k141_49_28 and k141_57_13) or (k141_54_38 and k141_5_65).
- ATP [cytosol] + H2O [cytosol] + Thiosulfate [extracellular space] → ADP [cytosol] + H+ [cytosol] + Phosphate [cytosol] + Thiosulfate [cytosol]. Thiosulfate transport via ABC system (EC 3.6.3.25), encoded by k141_14_27 or k141_17_2 or k141_19_59 or (k141_14_27 and k141_19_59).
- H+ [periplasm] + Tetradecanoate (n-C14:0) [periplasm] → H+ [cytosol] + Tetradecanoate (n-C14:0) [cytosol]. Tetradecanoate transport via proton symport, no gene assigned.
- H+ [extracellular space] + Urate [extracellular space] → H+ [cytosol] + Urate [cytosol]. Urate permease, encoded by k141_19_3.
- H+ [extracellular space] + Uracil [extracellular space] → H+ [cytosol] + Uracil [cytosol]. Uracil transport in via proton symport, encoded by k141_39_20.
- ATP [cytosol] + H2O [cytosol] + L-Valine [extracellular space] → ADP [cytosol] + H+ [cytosol] + Phosphate [cytosol] + L-Valine [cytosol]. L-valine transport via ABC system, encoded by k141_31_65 or k141_31_66 or k141_57_107 or k141_63_48 or (k141_39_76 and k141_39_77 and k141_39_78 and k141_39_79).
- H+ [extracellular space] + L-Valine [extracellular space] → H+ [cytosol] + L-Valine [cytosol]. L valine reversible transport via proton symport, encoded by k141_14_36 or k141_19_50.
- H+ [extracellular space] + Xanthine [extracellular space] → H+ [cytosol] + Xanthine [cytosol]. Xanthine transport in via proton symport, encoded by k141_19_3 or k141_39_20.
- ATP [cytosol] + H2O [cytosol] + D-Xylose [extracellular space] → ADP [cytosol] + H+ [cytosol] + Phosphate [cytosol] + D-Xylose [cytosol]. D-xylose transport via ABC system, encoded by k141_45_20 or (k141_62_32 and k141_62_33).
- ATP [cytosol] + H2O [cytosol] + Zinc [extracellular space] → ADP [cytosol] + H+ [cytosol] + Phosphate [cytosol] + Zinc [cytosol]. Zinc transport via ABC system (EC 3.6.3.5), encoded by k141_11_13 or k141_11_16 or k141_31_37 or k141_35_69 or k141_51_18.
- Folate [extracellular space] → Folate [cytosol]. Facilitated diffusion, encoded by k141_33_48.
- R Acetoin [extracellular space] + ATP [cytosol] + H2O [cytosol] → R Acetoin [cytosol] + ADP [cytosol] + H+ [cytosol] + Phosphate [cytosol]. Acetoin transport via ABC system, encoded by k141_44_8 or k141_54_22.
- R Acetoin [cytosol] + ATP [cytosol] + H2O [cytosol] → R Acetoin [extracellular space] + ADP [cytosol] + H+ [cytosol] + Phosphate [cytosol]. Acetoin efflux  via ABC system, encoded by k141_44_8.
- L-Arginine [extracellular space] + L Ornithine [cytosol] ⇌ L-Arginine [cytosol] + L Ornithine [extracellular space]. Arginineornithine antiporter, encoded by k141_19_50.
- H+ [extracellular space] + L Ornithine [extracellular space] → H+ [cytosol] + L Ornithine [cytosol]. Ornithine transport in via proton symport, encoded by k141_19_50.
- Co2+ [cytosol] ⇌ Co2+ [extracellular space]. Cobalt (Co+2) transport via diffusion (extracellular to cytoplasm), encoded by k141_56_37.
- ATP [cytosol] + Co2+ [extracellular space] + H2O [cytosol] → ADP [cytosol] + Co2+ [cytosol] + H+ [cytosol] + Phosphate [cytosol]. Cobalt transport via ABC system, encoded by k141_31_16 or k141_33_48 or (k141_33_47 and k141_33_48).
- ATP [cytosol] + Copper [extracellular space] + H2O [cytosol] → ADP [cytosol] + Copper [cytosol] + H+ [cytosol] + Phosphate [cytosol]. Copper transport via ABC system (EC 3.6.3.4), encoded by k141_56_71.
- ATP [cytosol] + Copper [cytosol] + H2O [cytosol] → ADP [cytosol] + Copper [extracellular space] + H+ [cytosol] + Phosphate [cytosol]. Copper export via ATPase (EC 3.6.3.4), encoded by k141_56_71.
- ATP [cytosol] + H2O [cytosol] + Potassium [extracellular space] → ADP [cytosol] + H+ [cytosol] + Potassium [cytosol] + Phosphate [cytosol]. Potassium ABC transporter (EC 3.6.3.10, 3.6.3.12), encoded by k141_21_39 or k141_21_40 or (k141_21_39 and k141_21_40) or (k141_21_38 and k141_21_39 and k141_21_40).
- Potassium [cytosol] + Ammonium [extracellular space] → Potassium [extracellular space] + Ammonium [cytosol]. Ammonium transport out via K+ antiport, encoded by k141_57_30.
- ATP [cytosol] + H2O [cytosol] + Magnesium [extracellular space] → ADP [cytosol] + H+ [cytosol] + Magnesium [cytosol] + Phosphate [cytosol]. Magnesium transport via ABC system (EC 3.6.3.2), encoded by k141_36_106.
- Magnesium [cytosol] ⇌ Magnesium [extracellular space]. Magnesium transport in/out via permease (no H+), encoded by k141_56_37 or k141_59_31.
- ATP [cytosol] + H2O [cytosol] + Manganese [extracellular space] → ADP [cytosol] + H+ [cytosol] + Manganese [cytosol] + Phosphate [cytosol]. Manganese transport via ABC system (EC 3.6.3.35), encoded by k141_31_37 or k141_62_8.
- 2 H+ [extracellular space] + Manganese [cytosol] → 2 H+ [cytosol] + Manganese [extracellular space]. Mn2t, encoded by k141_56_80.
- H+ [extracellular space] + Manganese [extracellular space] → H+ [cytosol] + Manganese [cytosol]. Manganese transport in via proton symport, encoded by k141_56_80 or k141_59_30.
- ATP [cytosol] + H2O [cytosol] + Molybdate [extracellular space] → ADP [cytosol] + H+ [cytosol] + Molybdate [cytosol] + Phosphate [cytosol]. Molybdate transport via ABC system (EC 3.6.3.29), encoded by k141_14_27 or k141_19_59 or (k141_14_26 and k141_14_27) or (k141_14_27 and k141_14_28) or (k141_14_27 and k141_19_59).
- ATP [cytosol] + H2O [cytosol] + Molybdate [cytosol] → ADP [cytosol] + H+ [cytosol] + Molybdate [extracellular space] + Phosphate [cytosol]. T06232b (EC 3.6.3.29), encoded by k141_14_27.
- H+ [extracellular space] + Nitrite [extracellular space] → H+ [cytosol] + Nitrite [cytosol]. Nitrite transport in via proton symport, reversible, encoded by k141_14_54.
- Nitrite [cytosol] + Nitrate [extracellular space] → Nitrite [extracellular space] + Nitrate [cytosol]. Nitrate transport in via nitrite antiport, no gene assigned.
- ATP [cytosol] + H2O [cytosol] + D-Ribose [extracellular space] → ADP [cytosol] + H+ [cytosol] + Phosphate [cytosol] + D-Ribose [cytosol]. D-ribose transport via ABC system (EC 3.6.3.17), encoded by k141_32_10 or k141_32_8 or k141_45_20 or k141_51_18 or (k141_32_10 and k141_32_9).
- ATP [cytosol] + H2O [cytosol] + D-Ribose [cytosol] → ADP [cytosol] + H+ [cytosol] + Phosphate [cytosol] + D-Ribose [extracellular space]. D ribose transport out via ABC system, encoded by k141_51_18.

Genes: k141_54_38, k141_59_8, k141_33_3, k141_47_53, k141_49_28, k141_44_8, k141_54_22, k141_31_65, k141_31_66, k141_57_107, k141_63_48, k141_39_76, k141_39_77, k141_39_78, k141_39_79, k141_34_5, k141_32_9, k141_19_50, k141_57_23, k141_33_48, k141_57_111, k141_11_16, k141_19_59, k141_44_26, k141_56_95, k141_59_44, k141_56_37, k141_31_16, k141_33_47, k141_49_21, k141_56_71, k141_62_30, k141_62_31, k141_62_32, k141_19_49, k141_21_45, k141_54_29, k141_64_27, k141_21_46, k141_54_28, k141_14_28, k141_31_37, k141_14_54, k141_34_39, k141_5_1, k141_17_42, k141_34_41, k141_34_40, k141_57_80, k141_57_81, k141_17_93, k141_32_8, k141_17_20, k141_17_22, k141_5_65, k141_32_10, k141_57_13, k141_57_8, k141_29_12, k141_57_26, k141_35_69, k141_29_14, k141_57_24, k141_62_14, k141_11_13, k141_14_36, k141_21_39, k141_21_40, k141_21_38, k141_32_5, k141_11_11, k141_31_67, k141_36_106, k141_59_31, k141_62_8, k141_56_80, k141_59_30, k141_14_27, k141_14_26, k141_14_46, k141_59_52, k141_57_30, k141_17_2, k141_21_74, k141_22_22, k141_22_23, k141_22_24, k141_22_25, k141_11_10, k141_11_12, k141_11_9, k141_22_33, k141_62_33, k141_33_49, k141_45_20, k141_51_18, k141_56_88, k141_56_60, k141_56_61, k141_19_3, k141_39_20

Subsystem: Transport